Pathway: Purine metabolism - Prosthecochloris sp. HL-130-GSB
KEGG pathway prs00230
Organism: Prosthecochloris sp. HL-130-GSB (Prokaryotes > Bacteria > Chlorobiota > Prosthecochloris)
Derived from the reference map by orthology, which does not show that the pathway is active here.
Class: Metabolism > Nucleotide metabolism

Guanine ribonucleotide biosynthesis, IMP => GDP,GTP (module M00050, complete in this genome):
1) IMP => Xanthosine 5'-phosphate. IMP + NAD+ + H2O <=> Xanthosine 5'-phosphate + NADH + H+ (R01130, EC 1.1.1.205). Catalysed by IMP dehydrogenase: B9H02_04505.
2) Xanthosine 5'-phosphate => GMP. ATP + Xanthosine 5'-phosphate + Ammonia <=> AMP + Diphosphate + GMP (R01230, EC 6.3.5.2). Catalysed by GMP synthase (glutamine-hydrolysing): B9H02_01430. Alternatively: ATP + Xanthosine 5'-phosphate + L-Glutamine + H2O <=> AMP + Diphosphate + GMP + L-Glutamate (R01231, EC 6.3.5.2). Catalysed by GMP synthase (glutamine-hydrolysing): B9H02_01430.
3) GMP <=> GDP. ATP + GMP <=> ADP + GDP (R00332, EC 2.7.4.8). Catalysed by guanylate kinase: B9H02_01755.
4) GDP <=> GTP. ATP + GDP <=> ADP + GTP (R00330, EC 2.7.4.6). Catalysed by nucleoside-diphosphate kinase: B9H02_10005.

Adenine ribonucleotide biosynthesis, IMP => ADP,ATP (module M00049, complete in this genome):
1) IMP => N6-(1,2-Dicarboxyethyl)-AMP. GTP + IMP + L-Aspartate <=> GDP + Orthophosphate + N6-(1,2-Dicarboxyethyl)-AMP (R01135, EC 6.3.4.4). Catalysed by adenylosuccinate synthase: B9H02_10100.
2) N6-(1,2-Dicarboxyethyl)-AMP => AMP. N6-(1,2-Dicarboxyethyl)-AMP <=> Fumarate + AMP (R01083, EC 4.3.2.2). Catalysed by adenylosuccinate lyase: B9H02_04965.
3) AMP <=> ADP. ATP + AMP <=> 2 ADP (R00127, EC 2.7.4.3). Catalysed by adenylate kinase: B9H02_05700.
4) ADP <=> ATP. ATP + NDP <=> ADP + Nucleoside triphosphate (R00331, EC 2.7.4.6). Catalysed by nucleoside-diphosphate kinase: B9H02_10005.

De novo purine biosynthesis, PRPP + glutamine => IMP (module M00048, partly present):
1) 5-Phospho-alpha-D-ribose 1-diphosphate + L-Glutamine => 5-Phosphoribosylamine. 5-Phosphoribosylamine + Diphosphate + L-Glutamate <=> L-Glutamine + 5-Phospho-alpha-D-ribose 1-diphosphate + H2O (R01072, EC 2.4.2.14). Catalysed by amidophosphoribosyltransferase: B9H02_03125.
2) 5-Phosphoribosylamine => 5'-Phosphoribosylglycinamide. ATP + 5-Phosphoribosylamine + Glycine <=> ADP + Orthophosphate + 5'-Phosphoribosylglycinamide (R04144, EC 6.3.4.13). Catalysed by phosphoribosylamine---glycine ligase: B9H02_02265.
3) 5'-Phosphoribosylglycinamide => 5'-Phosphoribosyl-N-formylglycinamide. 10-Formyltetrahydrofolate + 5'-Phosphoribosylglycinamide <=> Tetrahydrofolate + 5'-Phosphoribosyl-N-formylglycinamide (R04325, EC 2.1.2.2). Catalysed by phosphoribosylglycinamide formyltransferase 1: B9H02_03160. Alternatively: Formate + ATP + 5'-Phosphoribosylglycinamide <=> ADP + Orthophosphate + 5'-Phosphoribosyl-N-formylglycinamide (R06974, EC 6.3.1.21). Catalysed by phosphoribosylglycinamide formyltransferase 2: B9H02_11470.
4) 5'-Phosphoribosyl-N-formylglycinamide => 2-(Formamido)-N1-(5'-phosphoribosyl)acetamidine. ATP + 5'-Phosphoribosyl-N-formylglycinamide + L-Glutamine + H2O <=> ADP + Orthophosphate + 2-(Formamido)-N1-(5'-phosphoribosyl)acetamidine + L-Glutamate (R04463, EC 6.3.5.3). Catalysed by phosphoribosylformylglycinamidine synthase subunit PurS: B9H02_04325; phosphoribosylformylglycinamidine synthase subunit PurQ / glutaminase: B9H02_04330; phosphoribosylformylglycinamidine synthase subunit PurL: B9H02_06410.
5) 2-(Formamido)-N1-(5'-phosphoribosyl)acetamidine => Aminoimidazole ribotide. ATP + 2-(Formamido)-N1-(5'-phosphoribosyl)acetamidine <=> ADP + Orthophosphate + Aminoimidazole ribotide (R04208, EC 6.3.3.1). Catalysed by phosphoribosylformylglycinamidine cyclo-ligase: B9H02_10690.
6) Aminoimidazole ribotide => 5-Carboxyamino-1-(5-phospho-D-ribosyl)imidazole. Reaction R07404. No gene is listed for this step.
7) 5-Carboxyamino-1-(5-phospho-D-ribosyl)imidazole <=> 1-(5-Phospho-D-ribosyl)-5-amino-4-imidazolecarboxylate (R07405, EC 5.4.99.18). Catalysed by 5-(carboxyamino)imidazole ribonucleotide mutase: B9H02_02785.
8) 1-(5-Phospho-D-ribosyl)-5-amino-4-imidazolecarboxylate <=> 1-(5'-Phosphoribosyl)-5-amino-4-(N-succinocarboxamide)-imidazole. ATP + 1-(5-Phospho-D-ribosyl)-5-amino-4-imidazolecarboxylate + L-Aspartate <=> ADP + Orthophosphate + 1-(5'-Phosphoribosyl)-5-amino-4-(N-succinocarboxamide)-imidazole (R04591, EC 6.3.2.6). Catalysed by phosphoribosylaminoimidazole-succinocarboxamide synthase: B9H02_04725.
9) 1-(5'-Phosphoribosyl)-5-amino-4-(N-succinocarboxamide)-imidazole <=> 1-(5'-Phosphoribosyl)-5-amino-4-imidazolecarboxamide. 1-(5'-Phosphoribosyl)-5-amino-4-(N-succinocarboxamide)-imidazole <=> Fumarate + 1-(5'-Phosphoribosyl)-5-amino-4-imidazolecarboxamide (R04559, EC 4.3.2.2). Catalysed by adenylosuccinate lyase: B9H02_04965.
10) 1-(5'-Phosphoribosyl)-5-amino-4-imidazolecarboxamide => 1-(5'-Phosphoribosyl)-5-formamido-4-imidazolecarboxamide. 10-Formyltetrahydrofolate + 1-(5'-Phosphoribosyl)-5-amino-4-imidazolecarboxamide <=> Tetrahydrofolate + 1-(5'-Phosphoribosyl)-5-formamido-4-imidazolecarboxamide (R04560, EC 2.1.2.3). Catalysed by phosphoribosylaminoimidazolecarboxamide formyltransferase / IMP cyclohydrolase: B9H02_03165.
11) 1-(5'-Phosphoribosyl)-5-formamido-4-imidazolecarboxamide <=> IMP. IMP + H2O <=> 1-(5'-Phosphoribosyl)-5-formamido-4-imidazolecarboxamide (R01127, EC 3.5.4.10). Catalysed by phosphoribosylaminoimidazolecarboxamide formyltransferase / IMP cyclohydrolase: B9H02_03165.

Adenine ribonucleotide degradation, AMP => Urate (module M00958, partly present):
1) AMP => IMP. Reaction R00181. No gene is listed for this step.
2) IMP => Inosine. IMP + H2O <=> Inosine + Orthophosphate (R01126, EC 3.1.3.5). Catalysed by 5'/3'-nucleotidase: B9H02_09255.
3) From the substrate of step 1: AMP => Adenosine. AMP + H2O <=> Adenosine + Orthophosphate (R00183, EC 3.1.3.5). Catalysed by 5'/3'-nucleotidase: B9H02_09255.
4) Adenosine => Inosine. Adenosine + H2O <=> Inosine + Ammonia (R01560, EC 3.5.4.4). Catalysed by purine-nucleoside/S-methyl-5'-thioadenosine phosphorylase / adenosine deaminase: B9H02_11045.
5) Inosine <=> Hypoxanthine. Inosine + Orthophosphate <=> Hypoxanthine + alpha-D-Ribose 1-phosphate (R01863, EC 2.4.2.1). Catalysed by purine-nucleoside phosphorylase: B9H02_03400; purine-nucleoside/S-methyl-5'-thioadenosine phosphorylase / adenosine deaminase: B9H02_11045.
6) Hypoxanthine => Xanthine. Reaction R01768 or R01769. No gene is listed for this step.
7) Xanthine => Urate. Reaction R02103 or R02107. No gene is listed for this step.

Guanine ribonucleotide degradation, GMP => Urate (module M00959, partly present):
1) GMP => Guanosine. GMP + H2O <=> Guanosine + Orthophosphate (R01227, EC 3.1.3.5). Catalysed by 5'/3'-nucleotidase: B9H02_09255.
2) Guanosine <=> Guanine. Guanosine + Orthophosphate <=> Guanine + alpha-D-Ribose 1-phosphate (R02147, EC 2.4.2.1). Catalysed by purine-nucleoside phosphorylase: B9H02_03400; purine-nucleoside/S-methyl-5'-thioadenosine phosphorylase / adenosine deaminase: B9H02_11045.
3) Guanine => Xanthine. Guanine + H2O <=> Xanthine + Ammonia (R01676, EC 3.5.4.3). Catalysed by guanine deaminase: B9H02_03965.
4) Xanthine => Urate. Reaction R02103 or R02107. No gene is listed for this step.

Further reactions:
D-Ribose 5-phosphate => 5-Phospho-alpha-D-ribose 1-diphosphate. ATP + D-Ribose 5-phosphate <=> AMP + 5-Phospho-alpha-D-ribose 1-diphosphate (R01049, EC 2.7.6.1). Catalysed by ribose-phosphate pyrophosphokinase: B9H02_04235.
1-(5'-Phosphoribosyl)-5-amino-4-imidazolecarboxamide <=> 5-Amino-4-imidazolecarboxyamide. 1-(5'-Phosphoribosyl)-5-amino-4-imidazolecarboxamide + Diphosphate <=> 5-Amino-4-imidazolecarboxyamide + 5-Phospho-alpha-D-ribose 1-diphosphate (R04378, EC 2.4.2.7). Catalysed by adenine phosphoribosyltransferase: B9H02_08990.
Hypoxanthine => IMP. IMP + Diphosphate <=> Hypoxanthine + 5-Phospho-alpha-D-ribose 1-diphosphate (R01132, EC 2.4.2.8). Catalysed by hypoxanthine phosphoribosyltransferase: B9H02_03595.
Adenine <=> Deoxyadenosine. Deoxyadenosine + Orthophosphate <=> Adenine + 2-Deoxy-D-ribose 1-phosphate (R02557, EC 2.4.2.1). Catalysed by purine-nucleoside phosphorylase: B9H02_03400.
dAMP <=> dADP. ATP + dAMP <=> ADP + dADP (R01547, EC 2.7.4.3). Catalysed by adenylate kinase: B9H02_05700.
dADP <=> dATP. ATP + dADP <=> ADP + dATP (R01137, EC 2.7.4.6). Catalysed by nucleoside-diphosphate kinase: B9H02_10005.
dAMP <=> Deoxyadenosine. dAMP + H2O <=> Deoxyadenosine + Orthophosphate (R02088, EC 3.1.3.5). Catalysed by 5'/3'-nucleotidase: B9H02_09255.
Deoxyinosine <=> Hypoxanthine. Deoxyinosine + Orthophosphate <=> Hypoxanthine + 2-Deoxy-D-ribose 1-phosphate (R02748, EC 2.4.2.1). Catalysed by purine-nucleoside phosphorylase: B9H02_03400.
AMP <=> Adenine. AMP + Diphosphate <=> Adenine + 5-Phospho-alpha-D-ribose 1-diphosphate (R00190, EC 2.4.2.7). Catalysed by adenine phosphoribosyltransferase: B9H02_08990.
Adenosine <=> Adenine. Adenosine + Orthophosphate <=> Adenine + alpha-D-Ribose 1-phosphate (R01561, EC 2.4.2.1). Catalysed by purine-nucleoside phosphorylase: B9H02_03400; purine-nucleoside/S-methyl-5'-thioadenosine phosphorylase / adenosine deaminase: B9H02_11045.
Xanthine => Xanthosine 5'-phosphate. Xanthosine 5'-phosphate + Diphosphate <=> Xanthine + 5-Phospho-alpha-D-ribose 1-diphosphate (R02142, EC 2.4.2.8). Catalysed by hypoxanthine phosphoribosyltransferase: B9H02_03595.
Xanthosine 5'-phosphate => Xanthosine. Xanthosine 5'-phosphate + H2O <=> Xanthosine + Orthophosphate (R02719, EC 3.1.3.5). Catalysed by 5'/3'-nucleotidase: B9H02_09255.
Xanthosine <=> Xanthine. Xanthosine + Orthophosphate <=> Xanthine + alpha-D-Ribose 1-phosphate (R02297, EC 2.4.2.1). Catalysed by purine-nucleoside phosphorylase: B9H02_03400.
ADP => P1,P4-Bis(5'-adenosyl)tetraphosphate. ADP + ATP <=> Orthophosphate + P1,P4-Bis(5'-adenosyl)tetraphosphate (R00126, EC 2.7.7.53). Catalysed by ATP adenylyltransferase: B9H02_07035.
ATP => dATP. ATP + Formate <=> dATP + CO2 + H2O (R11634, EC 1.1.98.6). Catalysed by ribonucleoside-triphosphate reductase (formate): B9H02_06645.
Guanine => GMP. GMP + Diphosphate <=> Guanine + 5-Phospho-alpha-D-ribose 1-diphosphate (R01229, EC 2.4.2.8). Catalysed by hypoxanthine phosphoribosyltransferase: B9H02_03595.
dGDP <=> dGTP. ATP + dGDP <=> ADP + dGTP (R01857, EC 2.7.4.6). Catalysed by nucleoside-diphosphate kinase: B9H02_10005.
dGTP => dGMP. dGTP + H2O <=> dGMP + Diphosphate (R01855, EC 3.6.1.-). Catalysed by XTP/dITP diphosphohydrolase: B9H02_03210.
dGMP <=> Deoxyguanosine. dGMP + H2O <=> Deoxyguanosine + Orthophosphate (R01968, EC 3.1.3.5). Catalysed by 5'/3'-nucleotidase: B9H02_09255.
dGMP <=> dGDP. ATP + dGMP <=> ADP + dGDP (R02090, EC 2.7.4.8). Catalysed by guanylate kinase: B9H02_01755.
N6-Succino-2-amino-2'-deoxyadenylate => dZMP. N6-Succino-2-amino-2'-deoxyadenylate <=> dZMP + Fumarate (R12851, EC 4.3.2.2). Catalysed by adenylosuccinate lyase: B9H02_04965.
dZMP => dZDP. dZMP + ATP <=> dZDP + ADP (R12852, EC 2.7.4.8). Catalysed by guanylate kinase: B9H02_01755.
dZDP => dZTP. dZDP + ATP <=> dZTP + ADP (R12853, EC 2.7.4.6). Catalysed by nucleoside-diphosphate kinase: B9H02_10005.
Deoxyguanosine <=> Guanine. Deoxyguanosine + Orthophosphate <=> Guanine + 2-Deoxy-D-ribose 1-phosphate (R01969, EC 2.4.2.1). Catalysed by purine-nucleoside phosphorylase: B9H02_03400.
GTP => Guanosine 3'-diphosphate 5'-triphosphate. ATP + GTP <=> AMP + Guanosine 3'-diphosphate 5'-triphosphate (R00429, EC 2.7.6.5). Catalysed by GTP diphosphokinase / guanosine-3',5'-bis(diphosphate) 3'-diphosphatase: B9H02_09180.
Guanosine 3'-diphosphate 5'-triphosphate <=> Guanosine 3',5'-bis(diphosphate). Guanosine 3'-diphosphate 5'-triphosphate + H2O <=> Guanosine 3',5'-bis(diphosphate) + Orthophosphate (R03409, EC 3.6.1.11, 3.6.1.40). Catalysed by exopolyphosphatase / guanosine-5'-triphosphate,3'-diphosphate pyrophosphatase: B9H02_10710, B9H02_02125.
Guanosine 3',5'-bis(diphosphate) <=> GDP. Guanosine 3',5'-bis(diphosphate) + H2O <=> GDP + Diphosphate (R00336, EC 3.1.7.2). Catalysed by GTP diphosphokinase / guanosine-3',5'-bis(diphosphate) 3'-diphosphatase: B9H02_09180.
GTP => dGTP. GTP + Formate <=> dGTP + CO2 + H2O (R11633, EC 1.1.98.6). Catalysed by ribonucleoside-triphosphate reductase (formate): B9H02_06645.
IDP <=> ITP. ATP + IDP <=> ADP + ITP (R00722, EC 2.7.4.6). Catalysed by nucleoside-diphosphate kinase: B9H02_10005.
ITP => IMP. ITP + H2O <=> IMP + Diphosphate (R00720, EC 3.6.1.66). Catalysed by XTP/dITP diphosphohydrolase: B9H02_03210.
XTP => Xanthosine 5'-phosphate. XTP + H2O <=> Xanthosine 5'-phosphate + Diphosphate (R02720, EC 3.6.1.66). Catalysed by XTP/dITP diphosphohydrolase: B9H02_03210.
dIDP <=> dITP. ATP + dIDP <=> ADP + dITP (R03530, EC 2.7.4.6). Catalysed by nucleoside-diphosphate kinase: B9H02_10005.
dITP => 2'-Deoxyinosine 5'-phosphate. dITP + H2O <=> 2'-Deoxyinosine 5'-phosphate + Diphosphate (R03531, EC 3.6.1.66). Catalysed by XTP/dITP diphosphohydrolase: B9H02_03210.
2',3'-Cyclic AMP => 3'-AMP. 2',3'-Cyclic AMP + H2O <=> 3'-AMP (R03537, EC 3.1.4.16). Catalysed by 2',3'-cyclic-nucleotide 2'-phosphodiesterase: B9H02_03330.
3'-AMP => Adenosine. 3'-AMP + H2O <=> Adenosine + Orthophosphate (R01562, EC 3.1.3.6). Catalysed by 5'/3'-nucleotidase: B9H02_09255.
2',3'-Cyclic GMP => Guanosine 3'-phosphate. 2',3'-Cyclic GMP + H2O <=> Guanosine 3'-phosphate (R05135, EC 3.1.4.16). Catalysed by 2',3'-cyclic-nucleotide 2'-phosphodiesterase: B9H02_03330.
Guanosine 3'-phosphate => Guanosine. Guanosine 3'-phosphate + H2O <=> Guanosine + Orthophosphate (R02148, EC 3.1.3.6). Catalysed by 5'/3'-nucleotidase: B9H02_09255.
Adenylyl sulfate => P1,P4-Bis(5'-adenosyl)tetraphosphate. Adenylyl sulfate + ATP <=> Sulfate + P1,P4-Bis(5'-adenosyl)tetraphosphate (R01618, EC 2.7.7.53). Catalysed by ATP adenylyltransferase: B9H02_07035.

Modules complete in this genome:
Adenine ribonucleotide biosynthesis, IMP => ADP,ATP (M00049)
Guanine ribonucleotide biosynthesis, IMP => GDP,GTP (M00050)
PRPP biosynthesis, ribose-5P => PRPP (M00005)
